One subsystem of AU2 (SystemsBioinformatics/pub-data), a genome-scale metabolic model of Lactiplantibacillus plantarum WCFS1: 15 reactions and 8 genes.

- ATP C10H12N5O13P3 + Deoxyuridine => DUMP C9H11N2O8P + H+ + ADP C10H12N5O10P2 in the cytosol. Deoxyuridine kinase (ATP:Deoxyuridine) (EC 2.7.1.145, 2.7.1.21), encoded by lp_2379.
- ITP C10H11N4O14P3 + Cytidine => H+ + CMP C9H12N3O8P + IDP C10H11N4O11P2 in the cytosol. ITP:cytidine 5'-phosphotransferase (EC 2.7.1.48), encoded by lp_1562.
- Cytidine + ATP C10H12N5O13P3 => CMP C9H12N3O8P + H+ + ADP C10H12N5O10P2 in the cytosol. ATP:cytidine 5'-phosphotransferase (EC 2.7.1.213, 2.7.1.48), encoded by lp_1562.
- ATP C10H12N5O13P3 + Thymidine C10H14N2O5 => DTMP C10H13N2O8P + ADP C10H12N5O10P2 + H+ in the cytosol. Thymidine kinase (ATP:thymidine) (EC 2.7.1.145, 2.7.1.21), encoded by lp_2379.
- Cytidine + GTP C10H12N5O14P3 => H+ + GDP C10H12N5O11P2 + CMP C9H12N3O8P in the cytosol. Cytidine kinase (GTP) (EC 2.7.1.213, 2.7.1.48), encoded by lp_1562.
- Orotidine 5'-phosphate + Diphosphate <=> Orotate C5H3N2O4 + 5-Phospho-alpha-D-ribose 1-diphosphate in the cytosol. Orotate phosphoribosyltransferase (EC 2.4.2.10), encoded by lp_2697.
- 5-Phospho-alpha-D-ribose 1-diphosphate + Xanthine => Xanthosine 5'-phosphate + Diphosphate in the cytosol. Xanthine phosphoribosyltransferase (EC 2.4.2.22, 2.4.2.8), encoded by lp_1139.
- L-Glutamine + Xanthosine 5'-phosphate + H2O + ATP C10H12N5O13P3 => L-Glutamate + AMP C10H12N5O7P + 2 H+ + Diphosphate + GMP C10H12N5O8P in the cytosol. GMP synthase (EC 6.3.5.2), encoded by lp_0914.
- 5-Phospho-alpha-D-ribose 1-diphosphate + Guanine => Diphosphate + GMP C10H12N5O8P in the cytosol. Guanine phosphoribosyltransferase (EC 2.4.2.22, 2.4.2.7, 2.4.2.8), encoded by lp_0546.
- Adenine + 5-Phospho-alpha-D-ribose 1-diphosphate => AMP C10H12N5O7P + Diphosphate in the cytosol. Adenine phosphoribosyltransferase (EC 2.4.2.7, 2.4.2.8), encoded by lp_2086.
- Hypoxanthine + 5-Phospho-alpha-D-ribose 1-diphosphate => IMP C10H11N4O8P + Diphosphate in the cytosol. Hypoxanthine phosphoribosyltransferase (Hypoxanthine) (EC 2.4.2.8), encoded by lp_0546.
- Nicotinamide adenine dinucleotide + H2O + IMP C10H11N4O8P => Xanthosine 5'-phosphate + Nicotinamide adenine dinucleotide - reduced + H+ in the cytosol. IMP dehydrogenase (EC 1.1.1.205), encoded by lp_3194.
- Uridine + GTP C10H12N5O14P3 => GDP C10H12N5O11P2 + H+ + UMP C9H11N2O9P in the cytosol. Uridine kinase (GTP:Uridine) (EC 2.7.1.48), encoded by lp_1562.
- ITP C10H11N4O14P3 + Uridine => IDP C10H11N4O11P2 + H+ + UMP C9H11N2O9P in the cytosol. Uridine kinase (ITP:Uridine) (EC 2.7.1.48), encoded by lp_1562.
- ATP C10H12N5O13P3 + Uridine => ADP C10H12N5O10P2 + H+ + UMP C9H11N2O9P in the cytosol. Uridine kinase  ATPUridine (EC 2.7.1.213, 2.7.1.48), encoded by lp_1562.

Subsystem: map00983